One subsystem of Path2Models BMID000000142077, a genome-scale metabolic model of Clostridium saccharoperbutylacetonicum N1-4(HMT): 22 reactions and 55 genes.
The model assigns no subsystems; reactions are grouped by the KEGG pathway of their KEGG reaction, so a group may be only a fragment of its pathway. Arrows are two-way because the pipeline did not curate directions.

- H2O + cis-aconitate(3-) <=> isocitrate(3-) in the intracellular. isocitrate hydro-lyase (cis-aconitate-forming) (EC 4.2.1.3), encoded by Cspa_c00810 or Cspa_c44140.
- CO(2) + 2-oxoglutarate + NADPH <=> NADP(+) + isocitrate(3-) in the intracellular. Isocitrate:NADP+ oxidoreductase (decarboxylating) (EC 1.1.1.42), encoded by Cspa_c44110.
- (6R)-5,10-methylenetetrahydrofolate + NADP(+) <=> (6R)-5,10-methenyltetrahydrofolate + NADPH in the intracellular. 5,10-methylenetetrahydrofolate:NADP+ oxidoreductase (EC 1.5.1.5), encoded by Cspa_c27440.
- H2O + (6R)-5,10-methenyltetrahydrofolate <=> H(+) + 10-formyltetrahydrofolate(2-) in the intracellular. 5,10-Methenyltetrahydrofolate 5-hydrolase (decyclizing) (EC 3.5.4.9, 6.3.4.3), encoded by Cspa_c27440.
- ATP + formate + (6S)-5,6,7,8-tetrahydrofolate <=> 10-formyltetrahydrofolate(2-) + ADP + phosphate in the intracellular. Formate:tetrahydrofolate ligase (ADP-forming) (EC 3.5.4.9, 6.3.4.3), encoded by Cspa_c01300 or Cspa_c11510 or Cspa_c11520.
- H2O + cis-aconitate(3-) <=> citrate in the intracellular. citrate hydro-lyase (cis-aconitate-forming) (EC 4.2.1.3, 4.2.1.4), encoded by Cspa_c00810 or Cspa_c44140.
- CoA + citrate + ATP <=> acetyl-CoA(4-) + oxaloacetate + ADP + phosphate in the intracellular. acetyl-CoA:oxaloacetate C-acetyltransferase [(pro-S)-carboxymethyl-forming, ADP-phosphorylating] (EC 2.3.3.8, 4.1.3.6), encoded by Cspa_c37390 or Cspa_c37400 or Cspa_c37410 or Cspa_c44180 or Cspa_c44190 or Cspa_c44200.
- CoA + acetoacetyl-CoA(4-) <=> 2 acetyl-CoA(4-) in the intracellular. Acetyl-CoA:acetyl-CoA C-acetyltransferase (EC 2.3.1.16, 2.3.1.9), encoded by Cspa_c06180 or Cspa_c17310 or Cspa_c20520 or Cspa_c50320.
- CoA + acetyl phosphate(2-) <=> acetyl-CoA(4-) + phosphate in the intracellular. acetyl-CoA:phosphate acetyltransferase (EC 2.3.1.8), encoded by Cspa_c13010.
- H(+) + malonyl-CoA(5-) + ADP + phosphate <=> acetyl-CoA(4-) + ATP + bicarbonate in the intracellular. Acetyl-CoA:carbon-dioxide ligase (ADP-forming) (EC 6.4.1.2), encoded by Cspa_c11670 or Cspa_c11690 or Cspa_c11700 or Cspa_c11710 or Cspa_c29300 or Cspa_c29310 or Cspa_c29320 or Cspa_c29330.
- pyruvate + ATP + bicarbonate <=> H(+) + oxaloacetate + ADP + phosphate in the intracellular. Pyruvate:carbon-dioxide ligase (ADP-forming) (EC 6.4.1.1), encoded by Cspa_c56330.
- H(+) + oxaloacetate + phosphate <=> CO(2) + H2O + phosphoenolpyruvate in the intracellular. phosphate:oxaloacetate carboxy-lyase (adding phosphate;phosphoenolpyruvate-forming) (EC 4.1.1.31), encoded by Cspa_c37340 or Cspa_c44250.
- 2 H(+) + CO(2) + 2 reduced ferredoxin + succinyl-CoA(5-) <=> CoA + 2 oxidized ferredoxin + 2-oxoglutarate in the intracellular. 2-oxoglutarate:ferredoxin oxidoreductase (decarboxylating) (EC 1.2.7.3), encoded by Cspa_c35070 or Cspa_c35080.
- CO(2) + reduced ferredoxin <=> oxidized ferredoxin + H2O + carbon monoxide(1+) in the intracellular. carbon-monoxide,water:ferredoxin oxidoreductase (EC 1.2.7.4), encoded by Cspa_c16740 or Cspa_c21120 or Cspa_c30140 or Cspa_c57670.
- H(+) + CO(2) + reduced ferredoxin + acetyl-CoA(4-) <=> CoA + oxidized ferredoxin + pyruvate in the intracellular. pyruvate:ferredoxin 2-oxidoreductase (CoA-acetylating) (EC 1.2.7.-, 1.2.7.1), encoded by Cspa_c33280 or Cspa_c45990 or Cspa_c25010 or Cspa_c47390.
- pyruvate + ATP + phosphate <=> H(+) + diphosphate(3-) + AMP + phosphoenolpyruvate in the intracellular. ATP:pyruvate,phosphate phosphotransferase (EC 2.7.9.1), encoded by Cspa_c09370.
- H2O + pyruvate + ATP <=> 2 H(+) + AMP + phosphoenolpyruvate + phosphate in the intracellular. ATP:pyruvate,water phosphotransferase (EC 2.7.9.2), encoded by Cspa_c20950 or Cspa_c43970 or Cspa_c52440 or Cspa_c55050.
- acetyl phosphate(2-) + ADP <=> acetate + ATP in the intracellular. ATP:acetate phosphotransferase (EC 2.7.2.1, 2.7.2.15), encoded by Cspa_c13020 or Cspa_c30040.
- H(+) + succinate(2-) + FAD <=> H(+) + FADH2 + fumarate(2-) in the intracellular. Succinate:(acceptor) oxidoreductase (EC 1.3.5.1, 1.3.99.1), encoded by Cspa_c38540 or Cspa_c47480 or Cspa_c49690.
- H2O + fumarate(2-) <=> (S)-malate in the intracellular. (S)-malate hydro-lyase (fumarate-forming) (EC 4.2.1.2), encoded by Cspa_c02260 or Cspa_c02270.
- H2O + crotonoyl-CoA(4-) <=> (S)-3-hydroxybutanoyl-CoA(4-) in the intracellular. (S)-3-Hydroxybutanoyl-CoA hydro-lyase (EC 4.2.1.-, 4.2.1.116, 4.2.1.17, 4.2.1.55), encoded by Cspa_c04330.
- H(+) + NADH(2-) + acetoacetyl-CoA(4-) <=> (S)-3-hydroxybutanoyl-CoA(4-) + NAD(+) in the intracellular. (S)-3-Hydroxybutanoyl-CoA:NAD+ oxidoreductase (EC 1.1.1.157, 1.1.1.211, 1.1.1.35), encoded by Cspa_c04370 or Cspa_c20880 or Cspa_c22690.

Subsystem: Carbon fixation pathways in prokaryotes